Glutamate metabolism in Murdochiella massiliensis SIT12
Subsystem of EMBL GEMs Murdochiella massiliensis SIT12, a genome-scale metabolic model of Murdochiella massiliensis SIT12. It holds 3 reactions and 2 genes.
The model file names no subsystems; reactions are grouped by the subsystem or pathway that their identifiers have in BiGG, VMH, KEGG or MetaCyc, so a group may be only a fragment of its pathway.

1. Glutaminase, EC 6.3.5.5
   L-Glutamine + H2O => L-Glutamate + Ammonium  (cytosol)
   Genes: WP_066924178.1

2. Glutamate dehydrogenase  NAD, EC 1.4.1.4
   L-Glutamate + H2O + NAD+ => 2-Oxoglutarate + H+ + NADH + Ammonium  (cytosol)
   Genes: WP_066925297.1

3. Glutamate dehydrogenase (NADP), EC 1.4.1.4
   L-Glutamate + H2O + NADP+ <=> 2-Oxoglutarate + H+ + NADPH + Ammonium  (cytosol)
   Genes: WP_066925297.1